One subsystem of AGORA2 Bacillus cereus K 5975c, a genome-scale metabolic model of Bacillus cereus K 5975c, version 2.01: 25 reactions and 29 genes.

- Citrate ⇌ cis-Aconitate + H2O in the cytosol. aconitase (half-reaction A, Citrate hydro-lyase) (EC 4.2.1.3), encoded by (IGY_RS10005 or WP_000238553.1) and IGY_RS10005.
- cis-Aconitate + H2O ⇌ Isocitrate in the cytosol. aconitase (half-reaction B, Isocitrate hydro-lyase) (EC 4.2.1.3), encoded by (WP_000238553.1 or IGY_RS10005) and IGY_RS10005.
- Isocitrate + NAD+ → 2-Oxoglutarate + CO2 + NADH in the cytosol. isocitrate dehydrogenase NAD irreversible, no gene assigned.
- CO2 + Reduced ferredoxin + Succinyl-CoA ⇌ 2-Oxoglutarate + CoA + Oxidized ferredoxin + H+ in the cytosol. 2-oxoglutarate synthase (rev) (EC 1.2.7.3), encoded by 1053217.3.1821_14.peg.
- 2-Oxoglutarate + H+ + Thiamine diphosphate → 3-Carboxy-1-hydroxypropyl-ThPP + CO2 in the cytosol. 2-oxoglutarate dehydrogenase (EC 1.2.4.2), encoded by 1053217.3.4349_11.peg or 1053217.3.4350_12.peg.
- 3-Carboxy-1-hydroxypropyl-ThPP + lipoamide ⇌ S-Succinyldihydrolipoamide + Thiamine diphosphate in the cytosol. 3-Carboxy-1-hydroxypropyl-ThPP:lipoamide (EC 1.2.4.2), encoded by 1053217.3.4349_11.peg or 1053217.3.4350_12.peg.
- Isocitrate + NADP+ → 2-Oxoglutarate + CO2 + NADPH in the cytosol. Isocitrate Dehydrogenase (NADP) (EC 1.1.1.42), encoded by 1053217.3.962_7.peg.
- Isocitrate → glyoxylate + Succinate in the cytosol. Isocitrate lyase (EC 4.1.3.1), encoded by 1053217.3.4476_41.peg.
- FAD + Succinate → FADH2 + Fumarate in the cytosol. succinate dehydrogenase, encoded by (IGY_RS05205 or WP_000676742.1) and IGY_RS05210 and (IGY_RS05200 or WP_001053553.1).
- Fumarate + Ubiquinol-8 → Ubiquinone-8 + Succinate in the cytosol. fumarate reductase (EC 1.3.99.1), no gene assigned.
- Ubiquinone-8 + Succinate → Fumarate + Ubiquinol-8 in the cytosol. succinate dehydrogenase (irreversible) (EC 1.3.5.2), encoded by 1053217.3.1037_32.peg or 1053217.3.1038_27.peg or 1053217.3.1039_28.peg.
- Fumarate + H2O ⇌ L-malate in the cytosol. Fumarase (EC 4.2.1.2), encoded by 1053217.3.3893_36.peg or 1053217.3.5137_34.peg.
- FAD + L-malate → FADH2 + Oxaloacetate in the cytosol. (S)-Malate:FAD oxidoreductase, irreversible, encoded by WP_000069147.1 or IGY_RS13140.
- L-malate + NAD+ ⇌ H+ + NADH + Oxaloacetate in the cytosol. Malate Dehydrogenase (EC 1.1.1.299, 1.1.1.37), encoded by 1053217.3.963_38.peg.
- ITP(3-) + Oxaloacetate → CO2 + IDP(3-) + Phosphoenolpyruvate in the cytosol. ITP oxaloacetate carboxy lyase adding ITP phosphoenolpyruvate forming, irreversible, encoded by WP_000911744.1 or IGY_RS08355.
- Citrate + CoA + H+ ⇌ Acetyl-CoA + H2O + Oxaloacetate in the cytosol. Oxaloacetate synthase, reversible (EC 2.3.3.1, 2.3.3.3, 4.1.3.7), encoded by 1053217.3.961.peg.
- ATP + Oxaloacetate → ADP + CO2 + Phosphoenolpyruvate in the cytosol. phosphoenolpyruvate carboxykinase (EC 4.1.1.49), encoded by IGY_RS03965.
- L-malate + Ubiquinone-8 → Oxaloacetate + Ubiquinol-8 in the cytosol. Malate dehydrogenase (ubiquinone 8 as acceptor) (EC 1.1.5.4), encoded by 1053217.3.2668_40.peg.
- L-malate + Menaquinone 8 → Menaquinol 8 + Oxaloacetate in the cytosol. Malate dehydrogenase (menaquinone 8 as acceptor) (EC 1.1.5.4), encoded by 1053217.3.2668_40.peg.
- L-malate + NAD+ → CO2 + NADH + Pyruvate in the cytosol. malic enzyme (NAD) (EC 1.1.1.38), encoded by WP_000033289.1 or IGY_RS18915.
- Menaquinone 8 + Succinate → Fumarate + Menaquinol 8 in the cytosol. succinate dehydrogenase (irreversible) (menaquinone8), encoded by 1053217.3.1037_32.peg or 1053217.3.1038_27.peg or 1053217.3.1039_28.peg.
- ATP + CoA + Succinate ⇌ ADP + phosphate + Succinyl-CoA in the cytosol. succinyl-CoA synthetase (ADP-forming) (EC 6.2.1.5), encoded by 1053217.3.1712_21.peg or 1053217.3.1713_20.peg.
- dihydrolipoamide + Succinyl-CoA → S-Succinyldihydrolipoamide + CoA in the cytosol. succinyl-CoA:enzyme N6-(dihydrolipoyl)lysine S-succinyltransferase, irreversible, encoded by 1053217.3.4349_11.peg or 1053217.3.4350_12.peg.
- Citrate → Acetate + Oxaloacetate in the cytosol. Citrate Lyase (EC 4.1.3.6), no gene assigned.
- FADH2 + Ubiquinone-8 ⇌ FAD + Ubiquinol-8 in the cytosol. succinate dehyrdogenase (EC 1.3.99.1), encoded by ((WP_000676742.1 or IGY_RS05205) and IGY_RS05210) or (WP_001053553.1 or IGY_RS05200).

Subsystem: Citric acid cycle